A KEGG organism pathway
Organism: Pandoraea pnomenusa DSM 16536 (Prokaryotes > Bacteria > Betaproteobacteria > Pandoraea)
The steps and any description are KEGG's general ones. This genome's genes are matched to them by orthology.

## Reactions
  Adipyl-CoA => 5-Carboxy-2-pentenoyl-CoA. Adipyl-CoA + FAD <=> 5-Carboxy-2-pentenoyl-CoA + FADH2 (R06943, EC 1.3.99.-). Catalysed by acyl-CoA dehydrogenase: LV28_08135.
  5-Carboxy-2-pentenoyl-CoA => (3S)-3-Hydroxyadipyl-CoA. 5-Carboxy-2-pentenoyl-CoA + H2O <=> (3S)-3-Hydroxyadipyl-CoA (R06942, EC 4.2.1.17). Catalysed by enoyl-CoA hydratase: LV28_11565.

The pathway described above: Caprolactam degradation - Pandoraea pnomenusa DSM 16536
KEGG pathway ppnm00930
Class: Metabolism > Xenobiotics biodegradation and metabolism
